De Novo Triacylglycerol Biosynthesis TG(22:2(13Z,16Z)/15:0/22:5(7Z,10Z,13Z,16Z,19Z)) (SMP0024991, PW025866)

Organism: Homo sapiens
Category: Metabolite Pathway / Metabolic

Description
A triglyceride (TG, triacylglycerol, TAG, or triacylglyceride) is an ester derived from glycerol and three fatty acids. Triglycerides are the main constituents of body fat in humans and other animals, as well as vegetable fat. They are also present in the blood to enable the bidirectional transference of adipose fat and blood glucose from the liver, and are a major component of human skin oils. (Wikipedia) De novo biosynthesis of triglycerides is also known as the phosphatidic acid pathway, and it is mainly associated with the liver and adipose tissue. All membrane-localized enzymes are coloured dark green in the image. First, dihydroxyacetone phosphate (or glycerone phosphate) from glycolysis is used by the cytosolic enzyme glycerol-3-phosphate dehydrogenase [NAD(+)] to synthesize sn-glycerol 3-phosphate. Second, the mitochondrial outer membrane enzyme glycerol-3-phosphate acyltransferase esterifies an acyl-group to the sn-1 position of sn-glycerol 3-phosphate to form 1-acyl-sn-glycerol 3-phosphate (lysophosphatidic acid or LPA). The next three steps are localized to the endoplasmic reticulum membrane. The enzyme 1-acyl-sn-glycerol-3-phosphate acyltransferase converts LPA into phosphatidic acid (1,2-diacyl-sn-glycerol 3-phosphate) by esterifying an acyl-group to the sn-2 position of the glycerol backbone. Next, magnesium-dependent phosphatidate phosphatase catalyzes the conversion of phosphatidic acid into diacylglycerol. Last, the enzyme diacylglycerol O-acyltransferase synthesizes triacylglycerol from diacylglycerol and a fatty acyl-CoA.

Proteins
Glycerol-3-phosphate acyltransferase 1, mitochondrial (GPAM, Q9HCL2); Glycerol-3-phosphate dehydrogenase [NAD(+)], cytoplasmic (GPD1, P21695); 1-acyl-sn-glycerol-3-phosphate acyltransferase alpha (AGPAT1, Q99943); Diacylglycerol O-acyltransferase 1 (DGAT1, O75907); Phosphatidate phosphatase LPIN1 (LPIN1, Q14693)

Metabolites
Clupanodonoyl-CoA; Coenzyme A; DG(22:2(13Z,16Z)/15:0/0:0); Dihydroxyacetone phosphate; Docosadienoyl-CoA; Glycerol 3-phosphate; Hydrogen Ion; LPA(22:2(13Z,16Z)/0:0); NAD; NADH; PA(22:2(13Z,16Z)/15:0); Pentadecanoyl-CoA; Phosphate; TG(22:2(13Z,16Z)/15:0/22:5(7Z,10Z,13Z,16Z,19Z)); Water

Reactions
1. NADH + Dihydroxyacetone phosphate + Hydrogen Ion => NAD + Glycerol 3-phosphate; catalysed by Glycerol-3-phosphate dehydrogenase [NAD(+)], cytoplasmic (GPD1)
2. Docosadienoyl-CoA + Glycerol 3-phosphate => Coenzyme A + LPA(22:2(13Z,16Z)/0:0); catalysed by Glycerol-3-phosphate acyltransferase 1, mitochondrial (GPAM)
3. LPA(22:2(13Z,16Z)/0:0) + Pentadecanoyl-CoA => Coenzyme A + PA(22:2(13Z,16Z)/15:0); catalysed by 1-acyl-sn-glycerol-3-phosphate acyltransferase alpha (AGPAT1)
4. Water + PA(22:2(13Z,16Z)/15:0) => DG(22:2(13Z,16Z)/15:0/0:0) + Phosphate; catalysed by Phosphatidate phosphatase LPIN1 (LPIN1)
5. Clupanodonoyl-CoA + DG(22:2(13Z,16Z)/15:0/0:0) => Coenzyme A + TG(22:2(13Z,16Z)/15:0/22:5(7Z,10Z,13Z,16Z,19Z)); catalysed by Diacylglycerol O-acyltransferase 1 (DGAT1)

Linked pathways
Glycolysis via Dihydroxyacetone phosphate

References
PMID 18238778, PMID 21873652, PMID 16214399, PMID 8944226, PMID 24549054, PMID 7772607, PMID 14702039, PMID 17974005